AGORA 1.03 Coprobacillus sp. D7: Nucleotide salvage pathway
Organism: Coprobacillus sp. D7
4 reactions and 3 genes.

- Adenine + 5-Phospho-alpha-D-ribose 1-diphosphate -> AMP + Diphosphate in the cytosol. Adenine Phosphoribosyltransferase (EC 2.4.2.7, 2.4.2.8), encoded by 556270.3.peg.1482.
- Guanine + 5-Phospho-alpha-D-ribose 1-diphosphate -> GMP + Diphosphate in the cytosol. Guanine Phosphoribosyltransferase (EC 2.4.2.22, 2.4.2.7, 2.4.2.8), encoded by 556270.3.peg.522.
- Hypoxanthine + 5-Phospho-alpha-D-ribose 1-diphosphate -> IMP + Diphosphate in the cytosol. Hypoxanthine Phosphoribosyltransferase (Hypoxanthine) (EC 2.4.2.8), encoded by 556270.3.peg.522.
- 5-Phospho-alpha-D-ribose 1-diphosphate + uracil -> Diphosphate + UMP in the cytosol. uracil phosphoribosyltransferase (EC 2.4.2.9), encoded by 556270.3.peg.15.

Genes: 556270.3.peg.1482, 556270.3.peg.522, 556270.3.peg.15